997879.7 (emmamglass/PATHGENN): Monoterpenoid biosynthesis
Organism: Bacteroides fragilis CL03T12C07
3 reactions and 1 gene.
The model file names no subsystems; reactions are grouped by the subsystem or pathway that their identifiers have in BiGG, VMH, KEGG or MetaCyc, so a group may be only a fragment of its pathway.

1. (-)-Limonene,NADPH:oxygen oxidoreductase (6-hydroxylating) (rxn01786_c), EC 1.14.13.48
   Limonene + NADPH + O2 + H+ → (-)-trans-Carveol + H2O + NADP  (cytosol)
   Genes: ag:AAC25032

2. Carveol Dehydrogenase (rxn19263_c), EC 1.1.1.243
   NADP + (-)-trans-Carveol ⇌ Carvol + NADPH + H+  (cytosol)
   Genes: ag:AAC25032

3. (-)-Limonene,NADPH:oxygen oxidoreductase (7-hydroxylating) (rxn01788_c), EC 1.14.13.49
   NADPH + O2 + H+ + Limonene → Perillyl alcohol + H2O + NADP  (cytosol)
   Genes: ag:AAC25032